Propanoate metabolism in an organism or community that the file does not name
Subsystem of Model Exported from COBRA Toolbox (emilpaulitz/PCM), a genome-scale metabolic model of an organism or community that the file does not name. It holds 9 reactions and 5 genes.

reaction | equation | compartment | EC | gene rule | PMID
methylmalonyl-CoA epimerase | (R)-Methylmalonyl-CoA => (S)-Methylmalonyl-CoA | chloroplast | - | - | -
(2S,3R)-3-hydroxybutane-1,2,3-tricarboxylate hydro-lyase | (2S,3R)-3-Hydroxybutane-1,2,3-tricarboxylate => H2O, water + (Z)-But-2-ene-1,2,3-tricarboxylate | chloroplast | - | ATAre_6_2G13640 | -
malonyl-CoA carboxy-lyase (acetyl-CoA-forming) | H+, proton + [FA0705] CoA 3:1;O2 [Malonyl-Coenzyme A] => [FA0705] CoA 2:0 [Acetyl coenzyme A] + CO2, carbon dioxide | chloroplast | - | - | -
3-hydroxypropanoate:NAD+ oxidoreductase | 3-Hydroxypropanoate + NAD+ => NADH + H+, proton + 3-Oxopropanoate | chloroplast | - | - | -
3-hydroxypropanoate:NAD+ oxidoreductase (reversible) | NADH + H+, proton + 3-Oxopropanoate => 3-Hydroxypropanoate + NAD+ | chloroplast | - | - | -
aldose reductase (methylglyoxal) | NADPH + H+, proton + Methylglyoxal => NADP+ + Hydroxyacetone | chloroplast | - | ATAre_6_1G37750 | -
aldose reductase (methylglyoxal) | NADPH + H+, proton + Methylglyoxal => NADP+ + Hydroxyacetone | chloroplast | - | ATAre_6_3G53480 | -
aldose reductase (methylglyoxal) | NADPH + H+, proton + Methylglyoxal => NADP+ + Hydroxyacetone | chloroplast | - | ATAre_6_4G27020 | -
aldose reductase (methylglyoxal) | NADPH + H+, proton + Methylglyoxal => NADP+ + Hydroxyacetone | chloroplast | - | ATAre_6_5G13700 | -

Genes: ATAre_6_1G37750, ATAre_6_3G53480, ATAre_6_4G27020, ATAre_6_5G13700, ATAre_6_2G13640